Reactions with no subsystem in an organism or community that the file does not name (part 2 of 113)
Subsystem of modelKMX_BGL (edkerk/pcSecYeastSpecies), a genome-scale metabolic model of an organism or community that the file does not name. It holds 17128 reactions and 738 genes.

- (S)-3-hydroxyoctanoyl-CoA -> H2O + trans-oct-2-enoyl-CoA in the mitochondrion. (S)-Hydroxyoctanoyl-CoA hydro-lyase, encoded by KLMA_70426.
- H+ + NADPH + trans-oct-2-enoyl-CoA -> NADP(+) + octanoyl-CoA in the mitochondrion. trans-Oct-2-enoyl-CoA reductase, encoded by KLMA_60271.
- NADP(+) + myristoyl-CoA -> H+ + NADPH + trans-tetradec-2-enoyl-CoA in the mitochondrion. trans-Tetradec-2-enoyl-CoA reductase, encoded by KLMA_60271.
- H2O + trans-tetradec-2-enoyl-CoA -> (S)-3-hydroxytetradecanoyl-CoA in the mitochondrion. (S)-3-Hydroxytetradecanoyl-CoA hydro-lyase, encoded by KLMA_70426.
- (S)-3-hydroxytetradecanoyl-CoA -> H2O + trans-tetradec-2-enoyl-CoA in the mitochondrion. (S)-3-Hydroxytetradecanoyl-CoA hydro-lyase, encoded by KLMA_70426.
- H+ + NADPH + trans-tetradec-2-enoyl-CoA -> NADP(+) + myristoyl-CoA in the mitochondrion. trans-Tetradec-2-enoyl-CoA reductase, encoded by KLMA_60271.
- NADP(+) + prostaglandin F2alpha -> H+ + NADPH + prostaglandin E2 in the mitochondrion. (5Z,13E)-(15S)-9alpha,11alpha,15-trihydroxyprosta-5,13-dienoate:NADP+ 9-oxidoreductase;, encoded by KLMA_10783.
- 2 H2O + NADP(+) + (S)-1-pyrroline-5-carboxylate -> H+ + NADPH + L-glutamate in the mitochondrion. (S)-1-pyrroline-5-carboxylate:NADP+ oxidoreductase, encoded by KLMA_30424.
- H2O + NADP(+) + succinic semialdehyde -> 2 H+ + NADPH + succinate in the mitochondrion. Succinate-semialdehyde:NADP+ oxidoreductase, encoded by KLMA_30136.
- CoA + ATP + succinate -> ADP + phosphate + succinyl-CoA in the mitochondrion. Succinate:CoA ligase (ADP-forming), encoded by KLMA_10336 and KLMA_20568.
- phosphate + succinyl-CoA + IDP -> CoA + succinate + ITP in the mitochondrion. Succinate:CoA ligase (IDP-forming), encoded by KLMA_10336 and KLMA_20568.
- CoA + succinate + GTP -> H+ + phosphate + succinyl-CoA + GDP in the mitochondrion. Succinate:CoA ligase (GDP-forming), encoded by KLMA_10336 and KLMA_20568.
- H+ + succinyl-CoA + L-glycine -> CO2 + CoA + 5-aminolevulinate in the mitochondrion. succinyl-CoA:glycine C-succinyltransferase (decarboxylating), encoded by KLMA_30530.
- 2 5-aminolevulinate -> 2 H+ + 2 H2O + porphobilinogen in the mitochondrion. 5-aminolevulinate hydro-lyase (adding 5-aminolevulinate and cyclizing; porphobilinogen-forming), encoded by KLMA_20290.
- 4 H+ + H2O + 4 porphobilinogen -> 4 ammonium + preuroporphyrinogen in the mitochondrion. porphobilinogen:(4-[2-carboxyethyl]-3-[carboxymethyl]pyrrol-2-yl)methyltransferase (hydrolysing);, encoded by KLMA_30526.
- preuroporphyrinogen -> H2O + uroporphyrinogen III in the mitochondrion. Hydroxymethylbilane hydro-lyase(cyclizing), encoded by KLMA_10316.
- H2O + uroporphyrinogen III -> preuroporphyrinogen in the mitochondrion. Hydroxymethylbilane hydro-lyase(cyclizing), encoded by KLMA_10316.
- uroporphyrinogen III + 2 S-adenosyl-L-methionine -> 2 H+ + precorrin-2 + 2 S-adenosyl-L-homocysteine in the mitochondrion. S-adenosyl-L-methionine:uroporphyrin-III C-methyltransferase, encoded by KLMA_30250.
- H+ + S-adenosyl-L-homocysteine + 2-polyprenyl-6-methoxyphenol -> S-adenosyl-L-methionine + 2-polyprenyl-6-hydroxyphenol in the mitochondrion. 2-polyprenyl-6-hydroxyphenol[m]+S-adenosyl-L-methionine[m]<=>2-polyprenyl-6-methoxyphenol[m]+S-adenosyl-L-homocysteine[m], encoded by KLMA_10163.
- S-adenosyl-L-methionine + 2-polyprenyl-6-hydroxyphenol -> H+ + S-adenosyl-L-homocysteine + 2-polyprenyl-6-methoxyphenol in the mitochondrion. 2-polyprenyl-6-hydroxyphenol[m]+S-adenosyl-L-methionine[m]<=>2-polyprenyl-6-methoxyphenol[m]+S-adenosyl-L-homocysteine[m], encoded by KLMA_10163.
- oxygen + 2-polyprenyl-6-methoxyphenol -> H2O + 2-polyprenyl-6-methoxy-1,4-benzoquinone in the mitochondrion. 2-polyprenyl-6-methoxyphenol[m]+oxygen[m] => 2-polyprenyl-6-methoxy-1,4-benzoquinone[m]+H2O[m], encoded by KLMA_10125.
- S-adenosyl-L-methionine + 2-polyprenyl-6-methoxy-1,4-benzoquinone -> H+ + S-adenosyl-L-homocysteine + 2-polyprenyl-3-methyl-6-methoxy-1,4-benzoquinone in the mitochondrion. 2-polyprenyl-6-methoxy-1,4-benzoquinone[m]+S-adenosyl-L-methionine[m] => 2-polyprenyl-3-methyl-6-methoxy-1,4-benzoquinone[m]+S-adenosyl-L-homocysteine[m], encoded by KLMA_10581.
- H+ + NADPH + oxygen + 2-polyprenyl-3-methyl-6-methoxy-1,4-benzoquinone -> H2O + NADP(+) + 2-polyprenyl-3-methyl-5-hydroxy-6-methoxy-1,4-benzoquinone in the mitochondrion. 2-polyprenyl-3-methyl-6-methoxy-1,4-benzoquinone[m]+H+[m]+NADPH[m]+oxygen[m] => 2-polyprenyl-3-methyl-5-hydroxy-6-methoxy-1,4-benzoquinone[m]+H2O[m]+NADP(+)[m], encoded by KLMA_20608.
- H2O + NADP(+) + succinic semialdehyde -> 2 H+ + NADPH + succinate in the mitochondrion. Succinate-semialdehyde:NADP+ oxidoreductase, encoded by KLMA_60125.
- CoA + succinate + ITP -> phosphate + succinyl-CoA + IDP in the mitochondrion. Succinate:CoA ligase (IDP-forming), encoded by KLMA_10336 and KLMA_20568.
- succinate + ubiquinone-6 -> fumarate + ubiquinol-6 in the mitochondrion. Succinate:ubiquinone oxidoreductase, encoded by KLMA_80408 and KLMA_20466 and KLMA_50550 and KLMA_30124.
- H2O + fumarate -> (S)-malate in the mitochondrion. (S)-malate hydro-lyase (fumarate-forming), encoded by KLMA_80028.
- NAD + (S)-malate -> H+ + NADH + oxaloacetate in the mitochondrion. (S)-malate:NAD+ oxidoreductase, encoded by KLMA_60167.
- H+ + NADH + oxaloacetate -> NAD + (S)-malate in the mitochondrion. (S)-malate:NAD+ oxidoreductase, encoded by KLMA_60167.
- NAD + (S)-malate -> H+ + NADH + oxaloacetate in the mitochondrion. (S)-malate:NAD+ oxidoreductase, encoded by KLMA_40391.
- H+ + NADH + oxaloacetate -> NAD + (S)-malate in the mitochondrion. (S)-malate:NAD+ oxidoreductase, encoded by KLMA_40391.
- NAD + (S)-malate -> H+ + NADH + oxaloacetate in the mitochondrion. (S)-malate:NAD+ oxidoreductase, encoded by KLMA_40055.
- H+ + NADH + oxaloacetate -> NAD + (S)-malate in the mitochondrion. (S)-malate:NAD+ oxidoreductase, encoded by KLMA_40055.
- (S)-malate -> H2O + fumarate in the mitochondrion. (S)-malate hydro-lyase (fumarate-forming), encoded by KLMA_80028.
- fumarate + ubiquinol-6 -> succinate + ubiquinone-6 in the mitochondrion. Succinate:ubiquinone oxidoreductase, encoded by KLMA_80408 and KLMA_20466 and KLMA_50550 and KLMA_30124.
- succinate + orotate -> fumarate + (S)-dihydroorotate in the mitochondrion. (S)-Dihydroorotate:oxygen oxidoreductase, encoded by KLMA_30480.
- fumarate + (S)-dihydroorotate -> succinate + orotate in the mitochondrion. (S)-Dihydroorotate:oxygen oxidoreductase, encoded by KLMA_30480.
- H+ + pyruvate + fumarate -> H2O + 3-fumarylpyruvate in the mitochondrion. 3-fumarylpyruvate fumarylhydrolase, encoded by KLMA_20753.
- H2O + 3-fumarylpyruvate -> H+ + pyruvate + fumarate in the mitochondrion. 3-fumarylpyruvate fumarylhydrolase, encoded by KLMA_20753.
- 2-(alpha-hydroxyethyl)thiamine diphosphate + 2 H+ + pyruvate -> TDP + (S)-2-acetolactate in the mitochondrion. (S)-2-Acetolactate pyruvate-lyase (carboxylating), encoded by KLMA_30105.
- 2-(alpha-hydroxyethyl)thiamine diphosphate + 2 H+ + pyruvate -> TDP + (S)-2-acetolactate in the mitochondrion. (S)-2-Acetolactate pyruvate-lyase (carboxylating), encoded by KLMA_30148.
- H+ + 2 pyruvate -> CO2 + 2-acetyllactic acid in the mitochondrion. pyruvate:pyruvate acetaldehydetransferase (decarboxylating);, encoded by KLMA_30105.
- H+ + 2 pyruvate -> CO2 + 2-acetyllactic acid in the mitochondrion. pyruvate:pyruvate acetaldehydetransferase (decarboxylating);, encoded by KLMA_30148.
- H+ + pyruvate + enzyme N6-(lipoyl)lysine -> CO2 + [dihydrolipoyllysine-residue acetyltransferase] S-acetyldihydrolipoyllysine in the mitochondrion. pyruvate:[dihydrolipoyllysine-residue acetyltransferase]-lipoyllysine 2-oxidoreductase (decarboxylating, acceptor-acetylating), encoded by KLMA_20278 and KLMA_20172.
- pyruvate + NAD + CoA -> CO2 + NADH + acetyl-CoA in the mitochondrion. pyruvate:NAD+ 2-oxidoreductase (CoA-acetylating);, encoded by KLMA_20278 and KLMA_20172.
- H2O + acetyl-CoA + oxaloacetate -> H+ + CoA + citrate in the mitochondrion. acetyl-CoA:oxaloacetate C-acetyltransferase (thioester-hydrolysing), encoded by KLMA_70444.
- acetyl-CoA + ACP1 -> CoA + acetyl-ACP in the mitochondrion. acetyl-CoA:[acyl-carrier-protein] S-acetyltransferase, encoded by KLMA_40526.
- acetyl-ACP + carboxyacetyl-ACP -> CO2 + ACP1 + acetoacetyl-[acp] in the mitochondrion. Acyl-[acyl-carrier-protein]:malonyl-[acyl-carrier-protein] C-acyltransferase (decarboxylating), encoded by KLMA_70184.
- acetyl-CoA + ACP1 -> CoA + acetyl-ACP in the mitochondrion. acetyl-CoA:[acyl-carrier-protein] S-acetyltransferase, encoded by KLMA_70219.
- H+ + ACP1 + malonyl-CoA -> CoA + carboxyacetyl-ACP in the mitochondrion. Malonyl-CoA:[acyl-carrier-protein] S-malonyltransferase, encoded by KLMA_40526.
- CoA + carboxyacetyl-ACP -> H+ + ACP1 + malonyl-CoA in the mitochondrion. Malonyl-CoA:[acyl-carrier-protein] S-malonyltransferase, encoded by KLMA_40526.
- H+ + ACP1 + malonyl-CoA -> CoA + carboxyacetyl-ACP in the mitochondrion. Malonyl-CoA:[acyl-carrier-protein] S-malonyltransferase, encoded by KLMA_20796.
- CoA + carboxyacetyl-ACP -> H+ + ACP1 + malonyl-CoA in the mitochondrion. Malonyl-CoA:[acyl-carrier-protein] S-malonyltransferase, encoded by KLMA_20796.
- H+ + malonyl-CoA + palmitoyl-CoA -> CO2 + CoA + 3-oxooctadecanoyl-CoA in the mitochondrion. malonyl-CoA[m]+palmitoyl-CoA[m]=>3-oxooctadecanoyl-CoA[m]+carbon dioxide[m]+coenzyme A[m], encoded by KLMA_10159.
- H+ + NADPH + 3-oxooctadecanoyl-CoA -> NADP(+) + 3-hydroxyoctadecanoyl-CoA in the mitochondrion. 3-oxooctadecanoyl-CoA[m]+H+[m]+NADPH[m]=>3-hydroxyoctadecanoyl-CoA[m]+NADP(+)[m], encoded by KLMA_30357.
- NADP(+) + L-homoserine -> H+ + NADPH + L-aspartate 4-semialdehyde in the mitochondrion. L-homoserine:NADP+ oxidoreductase, encoded by KLMA_40491.
- H+ + NADH + L-aspartate 4-semialdehyde -> NAD + L-homoserine in the mitochondrion. L-Homoserine:NAD+ oxidoreductase, encoded by KLMA_40491.
- NAD + L-homoserine -> H+ + NADH + L-aspartate 4-semialdehyde in the mitochondrion. L-Homoserine:NAD+ oxidoreductase, encoded by KLMA_40491.
- H+ + NADPH + L-aspartate 4-semialdehyde -> NADP(+) + L-homoserine in the mitochondrion. L-homoserine:NADP+ oxidoreductase, encoded by KLMA_40491.
- NADP(+) + L-proline -> 2 H+ + NADPH + (S)-1-pyrroline-5-carboxylate in the mitochondrion. L-Proline:NADP+ 5-oxidoreductase, encoded by KLMA_60434.
- 2 H2O + NAD + (S)-1-pyrroline-5-carboxylate -> H+ + NADH + L-glutamate in the mitochondrion. (S)-1-pyrroline-5-carboxylate:NAD+ oxidoreductase, encoded by KLMA_30424.
- 2 H+ + NADPH + (S)-1-pyrroline-5-carboxylate -> NADP(+) + L-proline in the mitochondrion. L-Proline:NADP+ 5-oxidoreductase, encoded by KLMA_60434.
- 2 H2O + NADP(+) + 1-pyrroline-3-hydroxy-5-carboxylic acid -> NADPH + erythro-4-hydroxy-L-glutamic acid in the mitochondrion. L-1-Pyrroline-3-hydroxy-5-carboxylate:NADP+ oxidoreductase, encoded by KLMA_30424.
- H+ + NADH + erythro-4-hydroxy-L-glutamic acid -> H2O + NAD + L-4-hydroxyglutamic semialdehyde in the mitochondrion. L-erythro-4-Hydroxyglutamate:NAD+ oxidoreductase, encoded by KLMA_30424.
- H2O + NAD + L-4-hydroxyglutamic semialdehyde -> H+ + NADH + erythro-4-hydroxy-L-glutamic acid in the mitochondrion. L-erythro-4-Hydroxyglutamate:NAD+ oxidoreductase, encoded by KLMA_30424.
- H+ + NADH + erythro-4-hydroxy-L-glutamic acid -> H2O + NAD + L-4-hydroxyglutamic semialdehyde in the mitochondrion. L-erythro-4-Hydroxyglutamate:NAD+ oxidoreductase, encoded by KLMA_50513.
- H2O + NAD + L-4-hydroxyglutamic semialdehyde -> H+ + NADH + erythro-4-hydroxy-L-glutamic acid in the mitochondrion. L-erythro-4-Hydroxyglutamate:NAD+ oxidoreductase, encoded by KLMA_50513.
- NADH + erythro-4-hydroxy-L-glutamic acid -> 2 H2O + NAD + 1-pyrroline-3-hydroxy-5-carboxylic acid in the mitochondrion. L-1-Pyrroline-3-hydroxy-5-carboxylate:NAD+ oxidoreductase, encoded by KLMA_30424.
- 2 H2O + NAD + 1-pyrroline-3-hydroxy-5-carboxylic acid -> NADH + erythro-4-hydroxy-L-glutamic acid in the mitochondrion. L-1-Pyrroline-3-hydroxy-5-carboxylate:NAD+ oxidoreductase, encoded by KLMA_30424.
- NADPH + erythro-4-hydroxy-L-glutamic acid -> 2 H2O + NADP(+) + 1-pyrroline-3-hydroxy-5-carboxylic acid in the mitochondrion. L-1-Pyrroline-3-hydroxy-5-carboxylate:NADP+ oxidoreductase, encoded by KLMA_30424.
- H2O + NADP(+) + 4-hydroxyphenylacetaldehyde -> H+ + NADPH + 4-hydroxyphenylacetate in the mitochondrion. 4-Hydroxyphenylacetaldehyde:NADP+ oxidoreductase, encoded by KLMA_20673.
- H+ + NADH + 4-hydroxyphenylacetate -> H2O + NAD + 4-hydroxyphenylacetaldehyde in the mitochondrion. 4-Hydroxyphenylacetaldehyde:NAD+ oxidoreductase, encoded by KLMA_20673.
- H2O + NAD + 4-hydroxyphenylacetaldehyde -> H+ + NADH + 4-hydroxyphenylacetate in the mitochondrion. 4-Hydroxyphenylacetaldehyde:NAD+ oxidoreductase, encoded by KLMA_20673.
- H+ + NADH + 4-hydroxyphenylacetate -> H2O + NAD + 4-hydroxyphenylacetaldehyde in the mitochondrion. 4-Hydroxyphenylacetaldehyde:NAD+ oxidoreductase, encoded by KLMA_50012.
- H2O + NAD + 4-hydroxyphenylacetaldehyde -> H+ + NADH + 4-hydroxyphenylacetate in the mitochondrion. 4-Hydroxyphenylacetaldehyde:NAD+ oxidoreductase, encoded by KLMA_50012.
- H+ + NADH + 4-hydroxyphenylacetate -> H2O + NAD + 4-hydroxyphenylacetaldehyde in the mitochondrion. 4-Hydroxyphenylacetaldehyde:NAD+ oxidoreductase, encoded by KLMA_40404.
- H2O + NAD + 4-hydroxyphenylacetaldehyde -> H+ + NADH + 4-hydroxyphenylacetate in the mitochondrion. 4-Hydroxyphenylacetaldehyde:NAD+ oxidoreductase, encoded by KLMA_40404.
- H+ + NADH + 4-hydroxyphenylacetate -> H2O + NAD + 4-hydroxyphenylacetaldehyde in the mitochondrion. 4-Hydroxyphenylacetaldehyde:NAD+ oxidoreductase, encoded by KLMA_10742.
- H2O + NAD + 4-hydroxyphenylacetaldehyde -> H+ + NADH + 4-hydroxyphenylacetate in the mitochondrion. 4-Hydroxyphenylacetaldehyde:NAD+ oxidoreductase, encoded by KLMA_10742.
- H+ + NADH + 4-hydroxyphenylacetate -> H2O + NAD + 4-hydroxyphenylacetaldehyde in the mitochondrion. 4-Hydroxyphenylacetaldehyde:NAD+ oxidoreductase, encoded by KLMA_20672.
- H2O + NAD + 4-hydroxyphenylacetaldehyde -> H+ + NADH + 4-hydroxyphenylacetate in the mitochondrion. 4-Hydroxyphenylacetaldehyde:NAD+ oxidoreductase, encoded by KLMA_20672.
- H+ + NADPH + 4-hydroxyphenylacetate -> H2O + NADP(+) + 4-hydroxyphenylacetaldehyde in the mitochondrion. 4-Hydroxyphenylacetaldehyde:NADP+ oxidoreductase, encoded by KLMA_20673.
- H2O + NADP(+) + 4-hydroxyphenylacetaldehyde -> H+ + NADPH + 4-hydroxyphenylacetate in the mitochondrion. 4-Hydroxyphenylacetaldehyde:NADP+ oxidoreductase, encoded by KLMA_50012.
- H+ + NADPH + 4-hydroxyphenylacetate -> H2O + NADP(+) + 4-hydroxyphenylacetaldehyde in the mitochondrion. 4-Hydroxyphenylacetaldehyde:NADP+ oxidoreductase, encoded by KLMA_50012.
- H2O + NADP(+) + 4-hydroxyphenylacetaldehyde -> H+ + NADPH + 4-hydroxyphenylacetate in the mitochondrion. 4-Hydroxyphenylacetaldehyde:NADP+ oxidoreductase, encoded by KLMA_40404.
- H+ + NADPH + 4-hydroxyphenylacetate -> H2O + NADP(+) + 4-hydroxyphenylacetaldehyde in the mitochondrion. 4-Hydroxyphenylacetaldehyde:NADP+ oxidoreductase, encoded by KLMA_40404.
- H2O + NADP(+) + 4-hydroxyphenylacetaldehyde -> H+ + NADPH + 4-hydroxyphenylacetate in the mitochondrion. 4-Hydroxyphenylacetaldehyde:NADP+ oxidoreductase, encoded by KLMA_10742.
- H+ + NADPH + 4-hydroxyphenylacetate -> H2O + NADP(+) + 4-hydroxyphenylacetaldehyde in the mitochondrion. 4-Hydroxyphenylacetaldehyde:NADP+ oxidoreductase, encoded by KLMA_10742.
- H2O + NADP(+) + 4-hydroxyphenylacetaldehyde -> H+ + NADPH + 4-hydroxyphenylacetate in the mitochondrion. 4-Hydroxyphenylacetaldehyde:NADP+ oxidoreductase, encoded by KLMA_20672.
- H+ + NADPH + 4-hydroxyphenylacetate -> H2O + NADP(+) + 4-hydroxyphenylacetaldehyde in the mitochondrion. 4-Hydroxyphenylacetaldehyde:NADP+ oxidoreductase, encoded by KLMA_20672.
- H2O + NADP(+) + 3,4-dihydroxyphenylacetaldehyde -> H+ + NADPH + 3,4-dihydroxyphenylacetate in the mitochondrion. 3,4-Dihydroxyphenylacetaldehyde:NADP+ oxidoreductase, encoded by KLMA_20673.
- H+ + NADH + 3,4-dihydroxyphenylacetate -> H2O + NAD + 3,4-dihydroxyphenylacetaldehyde in the mitochondrion. 3,4-Dihydroxyphenylacetaldehyde:NAD+ oxidoreductase, encoded by KLMA_20673.
- H2O + NAD + 3,4-dihydroxyphenylacetaldehyde -> H+ + NADH + 3,4-dihydroxyphenylacetate in the mitochondrion. 3,4-Dihydroxyphenylacetaldehyde:NAD+ oxidoreductase, encoded by KLMA_20673.
- H+ + NADH + 3,4-dihydroxyphenylacetate -> H2O + NAD + 3,4-dihydroxyphenylacetaldehyde in the mitochondrion. 3,4-Dihydroxyphenylacetaldehyde:NAD+ oxidoreductase, encoded by KLMA_50012.
- H2O + NAD + 3,4-dihydroxyphenylacetaldehyde -> H+ + NADH + 3,4-dihydroxyphenylacetate in the mitochondrion. 3,4-Dihydroxyphenylacetaldehyde:NAD+ oxidoreductase, encoded by KLMA_50012.
- H+ + NADH + 3,4-dihydroxyphenylacetate -> H2O + NAD + 3,4-dihydroxyphenylacetaldehyde in the mitochondrion. 3,4-Dihydroxyphenylacetaldehyde:NAD+ oxidoreductase, encoded by KLMA_40404.
- H2O + NAD + 3,4-dihydroxyphenylacetaldehyde -> H+ + NADH + 3,4-dihydroxyphenylacetate in the mitochondrion. 3,4-Dihydroxyphenylacetaldehyde:NAD+ oxidoreductase, encoded by KLMA_40404.
- H+ + NADH + 3,4-dihydroxyphenylacetate -> H2O + NAD + 3,4-dihydroxyphenylacetaldehyde in the mitochondrion. 3,4-Dihydroxyphenylacetaldehyde:NAD+ oxidoreductase, encoded by KLMA_10742.
- H2O + NAD + 3,4-dihydroxyphenylacetaldehyde -> H+ + NADH + 3,4-dihydroxyphenylacetate in the mitochondrion. 3,4-Dihydroxyphenylacetaldehyde:NAD+ oxidoreductase, encoded by KLMA_10742.
- H+ + NADH + 3,4-dihydroxyphenylacetate -> H2O + NAD + 3,4-dihydroxyphenylacetaldehyde in the mitochondrion. 3,4-Dihydroxyphenylacetaldehyde:NAD+ oxidoreductase, encoded by KLMA_20672.
- H2O + NAD + 3,4-dihydroxyphenylacetaldehyde -> H+ + NADH + 3,4-dihydroxyphenylacetate in the mitochondrion. 3,4-Dihydroxyphenylacetaldehyde:NAD+ oxidoreductase, encoded by KLMA_20672.
- H+ + NADPH + 3,4-dihydroxyphenylacetate -> H2O + NADP(+) + 3,4-dihydroxyphenylacetaldehyde in the mitochondrion. 3,4-Dihydroxyphenylacetaldehyde:NADP+ oxidoreductase, encoded by KLMA_20673.
- H2O + NADP(+) + 3,4-dihydroxyphenylacetaldehyde -> H+ + NADPH + 3,4-dihydroxyphenylacetate in the mitochondrion. 3,4-Dihydroxyphenylacetaldehyde:NADP+ oxidoreductase, encoded by KLMA_50012.
- H+ + NADPH + 3,4-dihydroxyphenylacetate -> H2O + NADP(+) + 3,4-dihydroxyphenylacetaldehyde in the mitochondrion. 3,4-Dihydroxyphenylacetaldehyde:NADP+ oxidoreductase, encoded by KLMA_50012.
- H2O + NADP(+) + 3,4-dihydroxyphenylacetaldehyde -> H+ + NADPH + 3,4-dihydroxyphenylacetate in the mitochondrion. 3,4-Dihydroxyphenylacetaldehyde:NADP+ oxidoreductase, encoded by KLMA_40404.
- H+ + NADPH + 3,4-dihydroxyphenylacetate -> H2O + NADP(+) + 3,4-dihydroxyphenylacetaldehyde in the mitochondrion. 3,4-Dihydroxyphenylacetaldehyde:NADP+ oxidoreductase, encoded by KLMA_40404.
- H2O + NADP(+) + 3,4-dihydroxyphenylacetaldehyde -> H+ + NADPH + 3,4-dihydroxyphenylacetate in the mitochondrion. 3,4-Dihydroxyphenylacetaldehyde:NADP+ oxidoreductase, encoded by KLMA_10742.
- H+ + NADPH + 3,4-dihydroxyphenylacetate -> H2O + NADP(+) + 3,4-dihydroxyphenylacetaldehyde in the mitochondrion. 3,4-Dihydroxyphenylacetaldehyde:NADP+ oxidoreductase, encoded by KLMA_10742.
- H2O + NADP(+) + 3,4-dihydroxyphenylacetaldehyde -> H+ + NADPH + 3,4-dihydroxyphenylacetate in the mitochondrion. 3,4-Dihydroxyphenylacetaldehyde:NADP+ oxidoreductase, encoded by KLMA_20672.
- H+ + NADPH + 3,4-dihydroxyphenylacetate -> H2O + NADP(+) + 3,4-dihydroxyphenylacetaldehyde in the mitochondrion. 3,4-Dihydroxyphenylacetaldehyde:NADP+ oxidoreductase, encoded by KLMA_20672.
- H2O + NADP(+) + 3,4-dihydroxymandelaldehyde -> H+ + NADPH + 3,4-dihydroxymandelate in the mitochondrion. 3,4-Dihydroxymandelaldehyde:NADP+ oxidoreductase, encoded by KLMA_20673.
- H+ + NADH + 3,4-dihydroxymandelate -> H2O + NAD + 3,4-dihydroxymandelaldehyde in the mitochondrion. 3,4-Dihydroxymandelaldehyde:NAD+ oxidoreductase, encoded by KLMA_20673.
- H2O + NAD + 3,4-dihydroxymandelaldehyde -> H+ + NADH + 3,4-dihydroxymandelate in the mitochondrion. 3,4-Dihydroxymandelaldehyde:NAD+ oxidoreductase, encoded by KLMA_20673.
- H+ + NADH + 3,4-dihydroxymandelate -> H2O + NAD + 3,4-dihydroxymandelaldehyde in the mitochondrion. 3,4-Dihydroxymandelaldehyde:NAD+ oxidoreductase, encoded by KLMA_50012.
- H2O + NAD + 3,4-dihydroxymandelaldehyde -> H+ + NADH + 3,4-dihydroxymandelate in the mitochondrion. 3,4-Dihydroxymandelaldehyde:NAD+ oxidoreductase, encoded by KLMA_50012.
- H+ + NADH + 3,4-dihydroxymandelate -> H2O + NAD + 3,4-dihydroxymandelaldehyde in the mitochondrion. 3,4-Dihydroxymandelaldehyde:NAD+ oxidoreductase, encoded by KLMA_40404.
- H2O + NAD + 3,4-dihydroxymandelaldehyde -> H+ + NADH + 3,4-dihydroxymandelate in the mitochondrion. 3,4-Dihydroxymandelaldehyde:NAD+ oxidoreductase, encoded by KLMA_40404.
- H+ + NADH + 3,4-dihydroxymandelate -> H2O + NAD + 3,4-dihydroxymandelaldehyde in the mitochondrion. 3,4-Dihydroxymandelaldehyde:NAD+ oxidoreductase, encoded by KLMA_10742.
- H2O + NAD + 3,4-dihydroxymandelaldehyde -> H+ + NADH + 3,4-dihydroxymandelate in the mitochondrion. 3,4-Dihydroxymandelaldehyde:NAD+ oxidoreductase, encoded by KLMA_10742.
- H+ + NADH + 3,4-dihydroxymandelate -> H2O + NAD + 3,4-dihydroxymandelaldehyde in the mitochondrion. 3,4-Dihydroxymandelaldehyde:NAD+ oxidoreductase, encoded by KLMA_20672.
- H2O + NAD + 3,4-dihydroxymandelaldehyde -> H+ + NADH + 3,4-dihydroxymandelate in the mitochondrion. 3,4-Dihydroxymandelaldehyde:NAD+ oxidoreductase, encoded by KLMA_20672.
- H+ + NADPH + 3,4-dihydroxymandelate -> H2O + NADP(+) + 3,4-dihydroxymandelaldehyde in the mitochondrion. 3,4-Dihydroxymandelaldehyde:NADP+ oxidoreductase, encoded by KLMA_20673.
- H2O + NADP(+) + 3,4-dihydroxymandelaldehyde -> H+ + NADPH + 3,4-dihydroxymandelate in the mitochondrion. 3,4-Dihydroxymandelaldehyde:NADP+ oxidoreductase, encoded by KLMA_50012.
- H+ + NADPH + 3,4-dihydroxymandelate -> H2O + NADP(+) + 3,4-dihydroxymandelaldehyde in the mitochondrion. 3,4-Dihydroxymandelaldehyde:NADP+ oxidoreductase, encoded by KLMA_50012.
- H2O + NADP(+) + 3,4-dihydroxymandelaldehyde -> H+ + NADPH + 3,4-dihydroxymandelate in the mitochondrion. 3,4-Dihydroxymandelaldehyde:NADP+ oxidoreductase, encoded by KLMA_40404.
- H+ + NADPH + 3,4-dihydroxymandelate -> H2O + NADP(+) + 3,4-dihydroxymandelaldehyde in the mitochondrion. 3,4-Dihydroxymandelaldehyde:NADP+ oxidoreductase, encoded by KLMA_40404.
- H2O + NADP(+) + 3,4-dihydroxymandelaldehyde -> H+ + NADPH + 3,4-dihydroxymandelate in the mitochondrion. 3,4-Dihydroxymandelaldehyde:NADP+ oxidoreductase, encoded by KLMA_10742.
- H+ + NADPH + 3,4-dihydroxymandelate -> H2O + NADP(+) + 3,4-dihydroxymandelaldehyde in the mitochondrion. 3,4-Dihydroxymandelaldehyde:NADP+ oxidoreductase, encoded by KLMA_10742.
- H2O + NADP(+) + 3,4-dihydroxymandelaldehyde -> H+ + NADPH + 3,4-dihydroxymandelate in the mitochondrion. 3,4-Dihydroxymandelaldehyde:NADP+ oxidoreductase, encoded by KLMA_20672.
- H+ + NADPH + 3,4-dihydroxymandelate -> H2O + NADP(+) + 3,4-dihydroxymandelaldehyde in the mitochondrion. 3,4-Dihydroxymandelaldehyde:NADP+ oxidoreductase, encoded by KLMA_20672.
- H2O + NADP(+) + 3-methoxy-4-hydroxyphenylacetaldehyde -> H+ + NADPH + homovanillate in the mitochondrion. 3-Methoxy-4-hydroxyphenylacetaldehyde:NADP+ oxidoreductase, encoded by KLMA_20673.
- H+ + NADH + homovanillate -> H2O + NAD + 3-methoxy-4-hydroxyphenylacetaldehyde in the mitochondrion. 3-Methoxy-4-hydroxyphenylacetaldehyde:NAD+ oxidoreductase, encoded by KLMA_20673.
- H2O + NAD + 3-methoxy-4-hydroxyphenylacetaldehyde -> H+ + NADH + homovanillate in the mitochondrion. 3-Methoxy-4-hydroxyphenylacetaldehyde:NAD+ oxidoreductase, encoded by KLMA_20673.
- H+ + NADH + homovanillate -> H2O + NAD + 3-methoxy-4-hydroxyphenylacetaldehyde in the mitochondrion. 3-Methoxy-4-hydroxyphenylacetaldehyde:NAD+ oxidoreductase, encoded by KLMA_50012.
- H2O + NAD + 3-methoxy-4-hydroxyphenylacetaldehyde -> H+ + NADH + homovanillate in the mitochondrion. 3-Methoxy-4-hydroxyphenylacetaldehyde:NAD+ oxidoreductase, encoded by KLMA_50012.
- H+ + NADH + homovanillate -> H2O + NAD + 3-methoxy-4-hydroxyphenylacetaldehyde in the mitochondrion. 3-Methoxy-4-hydroxyphenylacetaldehyde:NAD+ oxidoreductase, encoded by KLMA_40404.
- H2O + NAD + 3-methoxy-4-hydroxyphenylacetaldehyde -> H+ + NADH + homovanillate in the mitochondrion. 3-Methoxy-4-hydroxyphenylacetaldehyde:NAD+ oxidoreductase, encoded by KLMA_40404.
- H+ + NADH + homovanillate -> H2O + NAD + 3-methoxy-4-hydroxyphenylacetaldehyde in the mitochondrion. 3-Methoxy-4-hydroxyphenylacetaldehyde:NAD+ oxidoreductase, encoded by KLMA_10742.
- H2O + NAD + 3-methoxy-4-hydroxyphenylacetaldehyde -> H+ + NADH + homovanillate in the mitochondrion. 3-Methoxy-4-hydroxyphenylacetaldehyde:NAD+ oxidoreductase, encoded by KLMA_10742.
- H+ + NADH + homovanillate -> H2O + NAD + 3-methoxy-4-hydroxyphenylacetaldehyde in the mitochondrion. 3-Methoxy-4-hydroxyphenylacetaldehyde:NAD+ oxidoreductase, encoded by KLMA_20672.
- H2O + NAD + 3-methoxy-4-hydroxyphenylacetaldehyde -> H+ + NADH + homovanillate in the mitochondrion. 3-Methoxy-4-hydroxyphenylacetaldehyde:NAD+ oxidoreductase, encoded by KLMA_20672.
- H+ + NADPH + homovanillate -> H2O + NADP(+) + 3-methoxy-4-hydroxyphenylacetaldehyde in the mitochondrion. 3-Methoxy-4-hydroxyphenylacetaldehyde:NADP+ oxidoreductase, encoded by KLMA_20673.
- H2O + NADP(+) + 3-methoxy-4-hydroxyphenylacetaldehyde -> H+ + NADPH + homovanillate in the mitochondrion. 3-Methoxy-4-hydroxyphenylacetaldehyde:NADP+ oxidoreductase, encoded by KLMA_50012.
- H+ + NADPH + homovanillate -> H2O + NADP(+) + 3-methoxy-4-hydroxyphenylacetaldehyde in the mitochondrion. 3-Methoxy-4-hydroxyphenylacetaldehyde:NADP+ oxidoreductase, encoded by KLMA_50012.
- H2O + NADP(+) + 3-methoxy-4-hydroxyphenylacetaldehyde -> H+ + NADPH + homovanillate in the mitochondrion. 3-Methoxy-4-hydroxyphenylacetaldehyde:NADP+ oxidoreductase, encoded by KLMA_40404.
- H+ + NADPH + homovanillate -> H2O + NADP(+) + 3-methoxy-4-hydroxyphenylacetaldehyde in the mitochondrion. 3-Methoxy-4-hydroxyphenylacetaldehyde:NADP+ oxidoreductase, encoded by KLMA_40404.
- H2O + NADP(+) + 3-methoxy-4-hydroxyphenylacetaldehyde -> H+ + NADPH + homovanillate in the mitochondrion. 3-Methoxy-4-hydroxyphenylacetaldehyde:NADP+ oxidoreductase, encoded by KLMA_10742.
- H+ + NADPH + homovanillate -> H2O + NADP(+) + 3-methoxy-4-hydroxyphenylacetaldehyde in the mitochondrion. 3-Methoxy-4-hydroxyphenylacetaldehyde:NADP+ oxidoreductase, encoded by KLMA_10742.
- H2O + NADP(+) + 3-methoxy-4-hydroxyphenylacetaldehyde -> H+ + NADPH + homovanillate in the mitochondrion. 3-Methoxy-4-hydroxyphenylacetaldehyde:NADP+ oxidoreductase, encoded by KLMA_20672.
- H+ + NADPH + homovanillate -> H2O + NADP(+) + 3-methoxy-4-hydroxyphenylacetaldehyde in the mitochondrion. 3-Methoxy-4-hydroxyphenylacetaldehyde:NADP+ oxidoreductase, encoded by KLMA_20672.
- H2O + NADP(+) + 3-methoxy-4-hydroxyphenylglycolaldehyde -> H+ + NADPH + 3-methoxy-4-hydroxymandelate in the mitochondrion. 3-Methoxy-4-hydroxyphenylglycolaldehyde:NADP+ oxidoreductase, encoded by KLMA_20673.
- H+ + NADH + 3-methoxy-4-hydroxymandelate -> H2O + NAD + 3-methoxy-4-hydroxyphenylglycolaldehyde in the mitochondrion. 3-Methoxy-4-hydroxyphenylglycolaldehyde:NAD+ oxidoreductase, encoded by KLMA_20673.
- H2O + NAD + 3-methoxy-4-hydroxyphenylglycolaldehyde -> H+ + NADH + 3-methoxy-4-hydroxymandelate in the mitochondrion. 3-Methoxy-4-hydroxyphenylglycolaldehyde:NAD+ oxidoreductase, encoded by KLMA_20673.
- H+ + NADH + 3-methoxy-4-hydroxymandelate -> H2O + NAD + 3-methoxy-4-hydroxyphenylglycolaldehyde in the mitochondrion. 3-Methoxy-4-hydroxyphenylglycolaldehyde:NAD+ oxidoreductase, encoded by KLMA_50012.
- H2O + NAD + 3-methoxy-4-hydroxyphenylglycolaldehyde -> H+ + NADH + 3-methoxy-4-hydroxymandelate in the mitochondrion. 3-Methoxy-4-hydroxyphenylglycolaldehyde:NAD+ oxidoreductase, encoded by KLMA_50012.
- H+ + NADH + 3-methoxy-4-hydroxymandelate -> H2O + NAD + 3-methoxy-4-hydroxyphenylglycolaldehyde in the mitochondrion. 3-Methoxy-4-hydroxyphenylglycolaldehyde:NAD+ oxidoreductase, encoded by KLMA_40404.
- H2O + NAD + 3-methoxy-4-hydroxyphenylglycolaldehyde -> H+ + NADH + 3-methoxy-4-hydroxymandelate in the mitochondrion. 3-Methoxy-4-hydroxyphenylglycolaldehyde:NAD+ oxidoreductase, encoded by KLMA_40404.
- H+ + NADH + 3-methoxy-4-hydroxymandelate -> H2O + NAD + 3-methoxy-4-hydroxyphenylglycolaldehyde in the mitochondrion. 3-Methoxy-4-hydroxyphenylglycolaldehyde:NAD+ oxidoreductase, encoded by KLMA_10742.
- H2O + NAD + 3-methoxy-4-hydroxyphenylglycolaldehyde -> H+ + NADH + 3-methoxy-4-hydroxymandelate in the mitochondrion. 3-Methoxy-4-hydroxyphenylglycolaldehyde:NAD+ oxidoreductase, encoded by KLMA_10742.
- H+ + NADH + 3-methoxy-4-hydroxymandelate -> H2O + NAD + 3-methoxy-4-hydroxyphenylglycolaldehyde in the mitochondrion. 3-Methoxy-4-hydroxyphenylglycolaldehyde:NAD+ oxidoreductase, encoded by KLMA_20672.
- H2O + NAD + 3-methoxy-4-hydroxyphenylglycolaldehyde -> H+ + NADH + 3-methoxy-4-hydroxymandelate in the mitochondrion. 3-Methoxy-4-hydroxyphenylglycolaldehyde:NAD+ oxidoreductase, encoded by KLMA_20672.
- H+ + NADPH + 3-methoxy-4-hydroxymandelate -> H2O + NADP(+) + 3-methoxy-4-hydroxyphenylglycolaldehyde in the mitochondrion. 3-Methoxy-4-hydroxyphenylglycolaldehyde:NADP+ oxidoreductase, encoded by KLMA_20673.
- H2O + NADP(+) + 3-methoxy-4-hydroxyphenylglycolaldehyde -> H+ + NADPH + 3-methoxy-4-hydroxymandelate in the mitochondrion. 3-Methoxy-4-hydroxyphenylglycolaldehyde:NADP+ oxidoreductase, encoded by KLMA_50012.
- H+ + NADPH + 3-methoxy-4-hydroxymandelate -> H2O + NADP(+) + 3-methoxy-4-hydroxyphenylglycolaldehyde in the mitochondrion. 3-Methoxy-4-hydroxyphenylglycolaldehyde:NADP+ oxidoreductase, encoded by KLMA_50012.
- H2O + NADP(+) + 3-methoxy-4-hydroxyphenylglycolaldehyde -> H+ + NADPH + 3-methoxy-4-hydroxymandelate in the mitochondrion. 3-Methoxy-4-hydroxyphenylglycolaldehyde:NADP+ oxidoreductase, encoded by KLMA_40404.
- H+ + NADPH + 3-methoxy-4-hydroxymandelate -> H2O + NADP(+) + 3-methoxy-4-hydroxyphenylglycolaldehyde in the mitochondrion. 3-Methoxy-4-hydroxyphenylglycolaldehyde:NADP+ oxidoreductase, encoded by KLMA_40404.
- H2O + NADP(+) + 3-methoxy-4-hydroxyphenylglycolaldehyde -> H+ + NADPH + 3-methoxy-4-hydroxymandelate in the mitochondrion. 3-Methoxy-4-hydroxyphenylglycolaldehyde:NADP+ oxidoreductase, encoded by KLMA_10742.
- H+ + NADPH + 3-methoxy-4-hydroxymandelate -> H2O + NADP(+) + 3-methoxy-4-hydroxyphenylglycolaldehyde in the mitochondrion. 3-Methoxy-4-hydroxyphenylglycolaldehyde:NADP+ oxidoreductase, encoded by KLMA_10742.
- H2O + NADP(+) + 3-methoxy-4-hydroxyphenylglycolaldehyde -> H+ + NADPH + 3-methoxy-4-hydroxymandelate in the mitochondrion. 3-Methoxy-4-hydroxyphenylglycolaldehyde:NADP+ oxidoreductase, encoded by KLMA_20672.
- H+ + NADPH + 3-methoxy-4-hydroxymandelate -> H2O + NADP(+) + 3-methoxy-4-hydroxyphenylglycolaldehyde in the mitochondrion. 3-Methoxy-4-hydroxyphenylglycolaldehyde:NADP+ oxidoreductase, encoded by KLMA_20672.
- H2O + NADP(+) + phenylacetaldehyde -> 2 H+ + NADPH + phenylacetic acid in the mitochondrion. Aldehyde:NADP+ oxidoreductase, encoded by KLMA_20673.
- 2 H+ + NADH + phenylacetic acid -> H2O + NAD + phenylacetaldehyde in the mitochondrion. Phenylacetaldehyde:NAD+ oxidoreductase, encoded by KLMA_20673.
- H2O + NAD + phenylacetaldehyde -> 2 H+ + NADH + phenylacetic acid in the mitochondrion. Phenylacetaldehyde:NAD+ oxidoreductase, encoded by KLMA_20673.
- 2 H+ + NADH + phenylacetic acid -> H2O + NAD + phenylacetaldehyde in the mitochondrion. Phenylacetaldehyde:NAD+ oxidoreductase, encoded by KLMA_50012.
- H2O + NAD + phenylacetaldehyde -> 2 H+ + NADH + phenylacetic acid in the mitochondrion. Phenylacetaldehyde:NAD+ oxidoreductase, encoded by KLMA_50012.
- 2 H+ + NADH + phenylacetic acid -> H2O + NAD + phenylacetaldehyde in the mitochondrion. Phenylacetaldehyde:NAD+ oxidoreductase, encoded by KLMA_40404.
- H2O + NAD + phenylacetaldehyde -> 2 H+ + NADH + phenylacetic acid in the mitochondrion. Phenylacetaldehyde:NAD+ oxidoreductase, encoded by KLMA_40404.
- 2 H+ + NADH + phenylacetic acid -> H2O + NAD + phenylacetaldehyde in the mitochondrion. Phenylacetaldehyde:NAD+ oxidoreductase, encoded by KLMA_10742.
- H2O + NAD + phenylacetaldehyde -> 2 H+ + NADH + phenylacetic acid in the mitochondrion. Phenylacetaldehyde:NAD+ oxidoreductase, encoded by KLMA_10742.
- 2 H+ + NADH + phenylacetic acid -> H2O + NAD + phenylacetaldehyde in the mitochondrion. Phenylacetaldehyde:NAD+ oxidoreductase, encoded by KLMA_20672.
- H2O + NAD + phenylacetaldehyde -> 2 H+ + NADH + phenylacetic acid in the mitochondrion. Phenylacetaldehyde:NAD+ oxidoreductase, encoded by KLMA_20672.
- 2 H+ + NADPH + phenylacetic acid -> H2O + NADP(+) + phenylacetaldehyde in the mitochondrion. Aldehyde:NADP+ oxidoreductase, encoded by KLMA_20673.
- H2O + NADP(+) + phenylacetaldehyde -> 2 H+ + NADPH + phenylacetic acid in the mitochondrion. Aldehyde:NADP+ oxidoreductase, encoded by KLMA_50012.
- 2 H+ + NADPH + phenylacetic acid -> H2O + NADP(+) + phenylacetaldehyde in the mitochondrion. Aldehyde:NADP+ oxidoreductase, encoded by KLMA_50012.
- H2O + NADP(+) + phenylacetaldehyde -> 2 H+ + NADPH + phenylacetic acid in the mitochondrion. Aldehyde:NADP+ oxidoreductase, encoded by KLMA_40404.
- 2 H+ + NADPH + phenylacetic acid -> H2O + NADP(+) + phenylacetaldehyde in the mitochondrion. Aldehyde:NADP+ oxidoreductase, encoded by KLMA_40404.
- H2O + NADP(+) + phenylacetaldehyde -> 2 H+ + NADPH + phenylacetic acid in the mitochondrion. Aldehyde:NADP+ oxidoreductase, encoded by KLMA_10742.
- 2 H+ + NADPH + phenylacetic acid -> H2O + NADP(+) + phenylacetaldehyde in the mitochondrion. Aldehyde:NADP+ oxidoreductase, encoded by KLMA_10742.
- H2O + NADP(+) + phenylacetaldehyde -> 2 H+ + NADPH + phenylacetic acid in the mitochondrion. Aldehyde:NADP+ oxidoreductase, encoded by KLMA_20672.
- 2 H+ + NADPH + phenylacetic acid -> H2O + NADP(+) + phenylacetaldehyde in the mitochondrion. Aldehyde:NADP+ oxidoreductase, encoded by KLMA_20672.
- NADP(+) + 2 glutathione -> H+ + NADPH + glutathione disulfide in the mitochondrion. glutathione:NADP+ oxidoreductase, encoded by KLMA_10787.
- H+ + NADPH + glutathione disulfide -> NADP(+) + 2 glutathione in the mitochondrion. glutathione:NADP+ oxidoreductase, encoded by KLMA_10787.
- H+ + (R)-lactate + glutathione -> H2O + (R)-S-lactoylglutathione in the mitochondrion. (R)-S-Lactoylglutathione hydrolase, encoded by KLMA_30243.
- (R)-S-lactoylglutathione -> glutathione + methylglyoxal in the mitochondrion. (R)-S-Lactoylglutathione methylglyoxal-lyase (isomerizing), encoded by KLMA_60462.
- NAD + 2 glutathione -> H+ + NADH + glutathione disulfide in the mitochondrion. glutathione:NAD+ oxidoreductase, encoded by KLMA_10787.
- H+ + NADH + glutathione disulfide -> NAD + 2 glutathione in the mitochondrion. glutathione:NAD+ oxidoreductase, encoded by KLMA_10787.
- H+ + NADPH + methylglyoxal -> NADP(+) + (S)-lactaldehyde in the mitochondrion. (S)-Lactaldehyde:NADP+ oxidoreductase, encoded by KLMA_60481.
- NADP(+) + isocitrate -> CO2 + NADPH + 2-oxoglutarate in the mitochondrion. Isocitrate:NADP+ oxidoreductase (decarboxylating), encoded by KLMA_40470.
- NADP(+) + isocitrate -> CO2 + NADPH + 2-oxoglutarate in the mitochondrion. Isocitrate:NADP+ oxidoreductase (decarboxylating), encoded by KLMA_30149.
- H2O + NADP(+) + aldophosphamide -> H+ + NADPH + carboxyphosphamide in the mitochondrion. carboxyphosphamide:NADP+ oxidoreductase, encoded by KLMA_20673.
- H+ + NADH + carboxyphosphamide -> H2O + NAD + aldophosphamide in the mitochondrion. carboxyphosphamide:NAD+ oxidoreductase, encoded by KLMA_20673.
- H2O + NAD + aldophosphamide -> H+ + NADH + carboxyphosphamide in the mitochondrion. carboxyphosphamide:NAD+ oxidoreductase, encoded by KLMA_20673.
- H+ + NADH + carboxyphosphamide -> H2O + NAD + aldophosphamide in the mitochondrion. carboxyphosphamide:NAD+ oxidoreductase, encoded by KLMA_50012.
- H2O + NAD + aldophosphamide -> H+ + NADH + carboxyphosphamide in the mitochondrion. carboxyphosphamide:NAD+ oxidoreductase, encoded by KLMA_50012.
- H+ + NADH + carboxyphosphamide -> H2O + NAD + aldophosphamide in the mitochondrion. carboxyphosphamide:NAD+ oxidoreductase, encoded by KLMA_40404.
- H2O + NAD + aldophosphamide -> H+ + NADH + carboxyphosphamide in the mitochondrion. carboxyphosphamide:NAD+ oxidoreductase, encoded by KLMA_40404.
- H+ + NADH + carboxyphosphamide -> H2O + NAD + aldophosphamide in the mitochondrion. carboxyphosphamide:NAD+ oxidoreductase, encoded by KLMA_10742.
- H2O + NAD + aldophosphamide -> H+ + NADH + carboxyphosphamide in the mitochondrion. carboxyphosphamide:NAD+ oxidoreductase, encoded by KLMA_10742.
- H+ + NADH + carboxyphosphamide -> H2O + NAD + aldophosphamide in the mitochondrion. carboxyphosphamide:NAD+ oxidoreductase, encoded by KLMA_20672.
- H2O + NAD + aldophosphamide -> H+ + NADH + carboxyphosphamide in the mitochondrion. carboxyphosphamide:NAD+ oxidoreductase, encoded by KLMA_20672.
- H+ + NADPH + carboxyphosphamide -> H2O + NADP(+) + aldophosphamide in the mitochondrion. carboxyphosphamide:NADP+ oxidoreductase, encoded by KLMA_20673.
- H2O + NADP(+) + aldophosphamide -> H+ + NADPH + carboxyphosphamide in the mitochondrion. carboxyphosphamide:NADP+ oxidoreductase, encoded by KLMA_50012.
- H+ + NADPH + carboxyphosphamide -> H2O + NADP(+) + aldophosphamide in the mitochondrion. carboxyphosphamide:NADP+ oxidoreductase, encoded by KLMA_50012.
- H2O + NADP(+) + aldophosphamide -> H+ + NADPH + carboxyphosphamide in the mitochondrion. carboxyphosphamide:NADP+ oxidoreductase, encoded by KLMA_40404.
- H+ + NADPH + carboxyphosphamide -> H2O + NADP(+) + aldophosphamide in the mitochondrion. carboxyphosphamide:NADP+ oxidoreductase, encoded by KLMA_40404.